Quorum sensing - Candidatus Bathyarchaeota archaeon BA1
KEGG pathway barc02024
Organism: Candidatus Bathyarchaeota archaeon BA1 (Prokaryotes > Archaea > Bathyarchaeota > unclassified Bathyarchaeota)
The steps and any description are KEGG's general ones. This genome's genes are matched to them by orthology.
Only part of this genome's gene assignments is listed here.
Class: Cellular Processes > Cellular community - prokaryotes

Quorum sensing (QS) is a regulatory system that allows bacteria to share information about cell density and adjust gene expression accordingly. All QS bacteria produce and release chemical signal molecules called autoinducers (AIs) that increase in concentration as a function of cell density. The most commonly studied AIs belong to one of the following three categories: acylated homoserine lactones, also referred to as AI-1, used by Gram-negative bacteria; peptide signals, used by Gram-positive bacteria; and AI-2, used by both Gram-negative and Gram-positive bacteria. QS can be divided into at least 4 steps: production of AIs by the bacterial cell; release of AIs, either actively or passively, into the surrounding environment; recognition of AIs by specific receptors; and leading to changes in gene regulation once they exceed a threshold concentration. The processes controlled by QS include virulence, competence, conjugation, antibiotic production, motility, sporulation, and biofilm formation.

[Genes]
AOA65_0157: Acyl-CoA synthetase (AMP-forming)/AMP-acid ligase II [K01897; EC 6.2.1.3]
acsA_2 (AOA65_2051): Acetyl-coenzyme A synthetase [K01897; EC 6.2.1.3]
livG_2 (AOA65_1595): branched-chain amino acid transport system ATP-binding protein [K01995]
livG_1 (AOA65_1594): branched-chain amino acid transport system ATP-binding protein [K01996]
AOA65_1592: branched-chain amino acid transport system permease protein [K01997]
AOA65_1593: branched-chain amino acid transport system permease protein [K01998]
AOA65_1591: branched-chain amino acid transport system substrate-binding protein [K01999]
AOA65_0981: dipeptide transporter [K02034]
AOA65_2329: Signal recognition particle 54 kDa protein [K03106; EC 3.6.5.4]
AOA65_2179: fused signal recognition particle receptor [K03110]
